SRR9222296.asm1 (Gibbons-Lab/2021_microbiome_course_data): Metabolite Repair
Organism: an organism or community that the file does not name
8 reactions and 1 gene.
The model file names no subsystems; reactions are grouped by the subsystem or pathway that their identifiers have in BiGG, VMH, KEGG or MetaCyc, so a group may be only a fragment of its pathway.

1. NADH hydratase (NADHHR)
   H2O + NADH → (R)-NADHX  (cytosol)
   Genes: k79_73_85 (can also be spontaneous)

2. NADHX epimerase (NADHXE)
   Adenosine 5'-(3-{5-[(2S)-5-carbamoyl-2-hydroxy-3,4-dihydropyridin-1-yl]-5-deoxy-?-D-ribofuranosyl} dihydrogen diphosphate) ⇌ (R)-NADHX  (cytosol)

3. NADH hydratase (NADHHS)
   H2O + NADH → Adenosine 5'-(3-{5-[(2S)-5-carbamoyl-2-hydroxy-3,4-dihydropyridin-1-yl]-5-deoxy-?-D-ribofuranosyl} dihydrogen diphosphate)  (cytosol)
   Genes: k79_73_85 (can also be spontaneous)

4. NADHX dehydratase (NADHXD)
   ADP + Adenosine 5'-(3-{5-[(2S)-5-carbamoyl-2-hydroxy-3,4-dihydropyridin-1-yl]-5-deoxy-?-D-ribofuranosyl} dihydrogen diphosphate) → AMP + H+ + NADH + Phosphate  (cytosol)

5. NADPH hydratase (NADPHHR)
   H2O + NADPH → (R)-NADPHX  (cytosol)
   Genes: k79_73_85 (can also be spontaneous)

6. NADPHX epimerase (NADPHXE)
   (R)-NADPHX ⇌ (S)-NADPHX  (cytosol)

7. NADPHX dehydratase (NADPHXD)
   ADP + (S)-NADPHX → AMP + H+ + NADPH + Phosphate  (cytosol)

8. NADPH hydratase (NADPHHS)
   H2O + NADPH → (S)-NADPHX  (cytosol)
   Genes: k79_73_85 (can also be spontaneous)